# Cardiolipin Biosynthesis CL(i-13:0/i-15:0/a-25:0/i-24:0) (SMP0057970, PW058895)

Organism: Homo sapiens
Category: Disease

## Description
Cardiolipin (CL) is an important component of the inner mitochondrial membrane where it constitutes about 20% of the total lipid composition. It is essential for the optimal function of numerous enzymes that are involved in mitochondrial energy metabolism. (Wikipedia) Cardiolipin biosynthesis occurs mainly in the mitochondria, but there also exists an alternative synthesis route for CDP-diacylglycerol that takes place in the endoplasmic reticulum. This second route may supplement this pathway. All membrane-localized enzymes are coloured dark green in the image. First, dihydroxyacetone phosphate (or glycerone phosphate) from glycolysis is used by the cytosolic enzyme glycerol-3-phosphate dehydrogenase [NAD(+)] to synthesize sn-glycerol 3-phosphate. Second, the mitochondrial outer membrane enzyme glycerol-3-phosphate acyltransferase esterifies an acyl-group to the sn-1 position of sn-glycerol 3-phosphate to form 1-acyl-sn-glycerol 3-phosphate (lysophosphatidic acid or LPA). Third, the enzyme 1-acyl-sn-glycerol-3-phosphate acyltransferase converts LPA into phosphatidic acid (PA or 1,2-diacyl-sn-glycerol 3-phosphate) by esterifying an acyl-group to the sn-2 position of the glycerol backbone. PA is then transferred to the inner mitochondrial membrane to continue cardiolipin synthesis. Fourth, magnesium-dependent phosphatidate cytidylyltransferase catalyzes the conversion of PA into CDP-diacylglycerol. Fifth, CDP-diacylglycerol--glycerol-3-phosphate 3-phosphatidyltransferase synthesizes phosphatidylglycerophosphate (PGP). Sixth, phosphatidylglycerophosphatase and protein-tyrosine phosphatase dephosphorylates PGP to form phosphatidylglycerol (PG). Last, cardiolipin synthase catalyzes the synthesis of cardiolipin by transferring a phosphatidyl group from a second CDP-diacylglycerol to PG. It requires a divalent metal cation cofactor. Newly synthesized cardiolipins undergo remodeling, a process carried out by the enzyme tafazzin. A mutated tafazzin gene disrupts this post-synthetic remodeling and causes Barth syndrome (BTHS), an X-linked human disease (PMID: 16973164). BTHS patients seem to lack acyl specificity and consequently, many potential cardiolipin species can exist (PMID: 16226238).

## Steps
1. NADH + Dihydroxyacetone phosphate + Hydrogen Ion => NAD + Glycerol 3-phosphate; catalyst: Glycerol-3-phosphate dehydrogenase [NAD(+)], cytoplasmic (GPD1)
2. Isotridecanoyl-CoA + Glycerol 3-phosphate => Coenzyme A + LPA(i-13:0/0:0); catalyst: Glycerol-3-phosphate acyltransferase 1, mitochondrial (GPAM)
3. LPA(i-13:0/0:0) + Isopentadecanoyl-CoA => Coenzyme A + PA(i-13:0/i-15:0); catalyst: 1-acyl-sn-glycerol-3-phosphate acyltransferase epsilon (AGPAT5)
4. PA(i-13:0/i-15:0) + Cytidine triphosphate => CDP-DG(i-13:0/i-15:0) + Pyrophosphate; catalyst: Phosphatidate cytidylyltransferase 2 (CDS2); EC 2.7.7.41
5. CDP-DG(i-13:0/i-15:0) + Glycerol 3-phosphate => Cytidine monophosphate + PGP(i-13:0/i-15:0); catalyst: CDP-diacylglycerol--glycerol-3-phosphate 3-phosphatidyltransferase, mitochondrial (PGS1); EC 2.7.8.5
6. Water + PGP(i-13:0/i-15:0) => PG(i-13:0/i-15:0) + Phosphate; catalyst: Phosphatidylglycerophosphatase and protein-tyrosine phosphatase 1 (PTPMT1)
7. PG(i-13:0/i-15:0) + CDP-DG(a-25:0/i-24:0) => Cytidine monophosphate + CL(i-13:0/i-15:0/a-25:0/i-24:0); catalyst: Cardiolipin synthase (CRLS1)

## Linked pathways
Glycolysis via Dihydroxyacetone phosphate

## Proteins
Phosphatidate cytidylyltransferase 2 (CDS2, O95674); Cardiolipin synthase (CRLS1, Q9UJA2); CDP-diacylglycerol--glycerol-3-phosphate 3-phosphatidyltransferase, mitochondrial (PGS1, Q32NB8); Glycerol-3-phosphate acyltransferase 1, mitochondrial (GPAM, Q9HCL2); Glycerol-3-phosphate dehydrogenase [NAD(+)], cytoplasmic (GPD1, P21695); Phosphatidylglycerophosphatase and protein-tyrosine phosphatase 1 (PTPMT1, Q8WUK0); 1-acyl-sn-glycerol-3-phosphate acyltransferase epsilon (AGPAT5, Q9NUQ2)

## Metabolites
CDP-DG(a-25:0/i-24:0); CDP-DG(i-13:0/i-15:0); CL(i-13:0/i-15:0/a-25:0/i-24:0); Coenzyme A; Cytidine monophosphate; Cytidine triphosphate; Dihydroxyacetone phosphate; Glycerol 3-phosphate; Hydrogen Ion; Isopentadecanoyl-CoA; Isotridecanoyl-CoA; LPA(i-13:0/0:0); NAD; NADH; PA(i-13:0/i-15:0); PG(i-13:0/i-15:0); PGP(i-13:0/i-15:0); Phosphate; Pyrophosphate; Water

## References
PMID 16678169, PMID 21173190, PMID 22409430, PMID 18238778, PMID 16460752, PMID 24549054, PMID 7772607, PMID 14702039, PMID 17974005